One subsystem of SRR9220388.asm1 (Gibbons-Lab/2021_microbiome_course_data), a genome-scale metabolic model of an organism or community that the file does not name: 7 reactions and 2 genes.
The model file names no subsystems; reactions are grouped by the subsystem or pathway that their identifiers have in BiGG, VMH, KEGG or MetaCyc, so a group may be only a fragment of its pathway.

1. Levulinate CoA ligase
   4 Oxopentanoate + ATP + CoA => 4 Oxopentanoyl CoA + AMP + Diphosphate  (cytosol)
   Genes: k141_2287_15

2. 4 Oxopentanoyl CoA 4 dehydrogenase (NAD)
   4 Oxopentanoyl CoA + H+ + NADH => 4 Hydroxypentanoyl CoA + NAD+  (cytosol)
   Genes: k141_2403_69

3. 4 Hydroxypentanoyl CoA kinase
   4 Hydroxypentanoyl CoA + ATP => 4 Phosphooxypentanoyl CoA + ADP + H+  (cytosol)

4. 4 (Phosphooxy pentanoyl CoA mutase
   4 Phosphooxypentanoyl CoA => 3 Pentenoyl CoA + Phosphate  (cytosol)

5. 4 (Phosphooxy pentanoyl CoA mutase
   3 Pentenoyl CoA <=> 2 Pentenoyl CoA  (cytosol)

6. 4 (Phosphooxy pentanoyl CoA mutase
   2 Pentenoyl CoA + H2O => 3-Hydroxypentoyl-CoA  (cytosol)

7. 4 Oxopentanoyl CoA 4 dehydrogenase (NADP)
   4 Oxopentanoyl CoA + H+ + NADPH => 4 Hydroxypentanoyl CoA + NADP+  (cytosol)
   Genes: k141_2403_69

Genes: k141_2403_69, k141_2287_15

Subsystem: Alternate Carbon, Levulinate Metabolism